Carnobacterium_maltaromaticum_S42_bc37_testmultiplegenomes (TheMEMOLab/SalmonMicrobialGenomeAtlas_SMGA): Glyoxylate and dicarboxylate metabolism
Organism: Carnobacterium maltaromaticum
4 reactions and 4 genes.
The model file names no subsystems; reactions are grouped by the subsystem or pathway that their identifiers have in BiGG, VMH, KEGG or MetaCyc, so a group may be only a fragment of its pathway.

reaction | equation | compartment | EC | gene rule | PMID
hydrogen peroxide hydrogen peroxide oxidoreductase | 2 H2O + O2 -> 2 Hydrogen peroxide | cytosol | 1.11.1.21, 1.11.1.6 | Carnobacterium_maltaromaticum_S42_bc37__testmultiplegenomes.RAST.CDS.3681 | -
2 Phosphoglycolate phosphohydrolase | H2O + 2-Phosphoglycolate -> Phosphate + Glycolate | cytosol | 3.1.3.18 | Carnobacterium_maltaromaticum_S42_bc37__testmultiplegenomes.RAST.CDS.367 | -
Glycerate NAD plus oxidoreductase | NAD+ + glyc_R <-> H+ + NADH + 2-Hydroxy-3-oxopropanoate | cytosol | 1.1.1.60 | Carnobacterium_maltaromaticum_S42_bc37__testmultiplegenomes.RAST.CDS.2698 or Carnobacterium_maltaromaticum_S42_bc37__testmultiplegenomes.RAST.CDS.2699 | -
Glycerate NADP plus oxidoreductase | NADP+ + glyc_R <-> H+ + NADPH + 2-Hydroxy-3-oxopropanoate | cytosol | 1.1.1.60 | Carnobacterium_maltaromaticum_S42_bc37__testmultiplegenomes.RAST.CDS.2699 or Carnobacterium_maltaromaticum_S42_bc37__testmultiplegenomes.RAST.CDS.2698 | -

Genes: Carnobacterium_maltaromaticum_S42_bc37__testmultiplegenomes.RAST.CDS.3681, Carnobacterium_maltaromaticum_S42_bc37__testmultiplegenomes.RAST.CDS.367, Carnobacterium_maltaromaticum_S42_bc37__testmultiplegenomes.RAST.CDS.2698, Carnobacterium_maltaromaticum_S42_bc37__testmultiplegenomes.RAST.CDS.2699